Membrane Lipid Metabolism in an organism or community that the file does not name
Subsystem of E. coli iJR904 (bioasp/meneco-pp), a genome-scale metabolic model of an organism or community that the file does not name. It holds 27 reactions.
The model file names no subsystems; reactions are grouped by the subsystem or pathway that their identifiers have in BiGG, VMH, KEGG or MetaCyc, so a group may be only a fragment of its pathway.

1. Acetyl-CoA acyltransferase (hexadecanoyl-CoA), (r) (ACACT8r)
   3oodcoa + CoA ⇌ Palmitoyl-CoA (n-C16:0CoA) + Acetyl-CoA  (cytosol)

2. Acetyl-CoA C-acyltransferase (butanoyl-CoA) (r) (ACACT2r), EC 2.3.1.16, 2.3.1.9
   Acetyl-CoA + Butanoyl-CoA ⇌ CoA + 3-Oxohexanoyl-CoA  (cytosol)

3. Acetyl-CoA C-acyltransferase (hexanoyl-CoA) (r) (ACACT3r), EC 2.3.1.9
   Acetyl-CoA + Hexanoyl-CoA (n-C6:0CoA) ⇌ 3-Oxooctanoyl-CoA + CoA  (cytosol)

4. 3-hydroxyacyl-CoA dehydrogenase (3-oxooctanoyl-CoA) (HACD3), EC 1.1.1.211, 1.1.1.35
   3-Oxooctanoyl-CoA + H+ + NADH ⇌ NAD+ + (S)-3-Hydroxyoctanoyl-CoA  (cytosol)

5. 3-hydroxyacyl-CoA dehydratase (3-hydroxyoctanoyl-CoA) (ECOAH3), EC 4.2.1.17, 4.2.1.74
   (S)-3-Hydroxyoctanoyl-CoA ⇌ Trans-Oct-2-enoyl-CoA + H2O  (cytosol)

6. Acyl-CoA dehydrogenase (octanoyl-CoA) (ACOAD3f), EC 1.3.3.6, 1.3.8.7, 1.3.8.8
   FAD + Octanoyl-CoA (n-C8:0CoA) ⇌ Trans-Oct-2-enoyl-CoA + FADH2  (cytosol)

7. Acetyl-CoA C-acyltransferase (decanoyl-CoA) (r) (ACACT5r), EC 2.3.1.9
   Acetyl-CoA + Decanoyl-CoA (n-C10:0CoA) ⇌ 3-Oxododecanoyl-CoA + CoA  (cytosol)

8. 3-hydroxyacyl-CoA dehydrogenase (3-oxododecanoyl-CoA) (HACD5), EC 1.1.1.211, 1.1.1.35
   3-Oxododecanoyl-CoA + H+ + NADH ⇌ NAD+ + (S)-3-Hydroxydodecanoyl-CoA  (cytosol)

9. 3-hydroxyacyl-CoA dehydratase (3-hydroxydodecanoyl-CoA) (ECOAH5), EC 4.2.1.17, 4.2.1.74
   (S)-3-Hydroxydodecanoyl-CoA ⇌ H2O + Trans-Dodec-2-enoyl-CoA  (cytosol)

10. Acyl-CoA dehydrogenase (dodecanoyl-CoA) (ACOAD5f), EC 1.3.3.6, 1.3.8.7, 1.3.8.8
   Dodecanoyl-CoA (n-C12:0CoA) + FAD ⇌ FADH2 + Trans-Dodec-2-enoyl-CoA  (cytosol)

11. Acetyl-CoA C-acyltransferase (dodecanoyl-CoA) (r) (ACACT6r), EC 2.3.1.16, 2.3.1.9
   Acetyl-CoA + Dodecanoyl-CoA (n-C12:0CoA) ⇌ 3-Oxotetradecanoyl-CoA + CoA  (cytosol)

12. 3-hydroxyacyl-CoA dehydrogenase (3-oxotetradecanoyl-CoA) (HACD6), EC 1.1.1.211, 1.1.1.35
   3-Oxotetradecanoyl-CoA + H+ + NADH ⇌ NAD+ + (S)-3-Hydroxytetradecanoyl-CoA  (cytosol)

13. 3-hydroxyacyl-CoA dehydratase (3-hydroxytetradecanoyl-CoA) (ECOAH6), EC 4.2.1.17, 4.2.1.74
   (S)-3-Hydroxytetradecanoyl-CoA ⇌ H2O + Trans-Tetradec-2-enoyl-CoA  (cytosol)

14. Acyl-CoA dehydrogenase (tetradecanoyl-CoA) (ACOAD6f), EC 1.3.3.6, 1.3.8.7, 1.3.8.8
   FAD + Tetradecanoyl-CoA (n-C14:0CoA) ⇌ FADH2 + Trans-Tetradec-2-enoyl-CoA  (cytosol)

15. Acetyl-CoA carboxylase (ACCOAC), EC 6.4.1.2
   Acetyl-CoA + ATP C10H12N5O13P3 + Bicarbonate → ADP C10H12N5O10P2 + Malonyl CoA C24H33N7O19P3S + H+ + Phosphate  (cytosol)

16. Acetyl-CoA ACP transacylase (ACOATA), EC 2.3.1.-, 2.3.1.179, 2.3.1.180
   ACP + Acetyl-CoA ⇌ Acetyl-ACP + CoA  (cytosol)

17. Beta-ketoacyl-ACP synthase (KAS14), EC 2.3.1.-, 2.3.1.179, 2.3.1.180
   Acetyl-ACP + H+ + Malonyl-[acyl-carrier protein] → CO2 + ACP + Acetoacetyl-ACP  (cytosol)

18. Acyl-CoA dehydrogenase (hexadecanoyl-CoA) (ACOAD7f), EC 1.3.3.6, 1.3.8.7, 1.3.8.8
   FAD + Palmitoyl-CoA (n-C16:0CoA) ⇌ FADH2 + Trans-Hexadec-2-enoyl-CoA  (cytosol)

19. 3-cis-2-trans-enoyl-CoA isomerase (CTECOAI7), EC 5.3.3.8
   Hexadecenoyl-CoA (n-C16:1CoA) ⇌ Trans-Hexadec-2-enoyl-CoA  (cytosol)

20. Acyl-CoA dehydrogenase (hexanoyl-CoA) (ACOAD2f), EC 1.3.99.3
   FAD + Hexanoyl-CoA (n-C6:0CoA) ⇌ FADH2 + Trans-Hex-2-enoyl-CoA  (cytosol)

21. 3-hydroxyacyl-CoA dehydratase (3-hydroxyhexanoyl-CoA) (ECOAH2), EC 4.2.1.17, 4.2.1.74
   (S)-3-Hydroxyhexanoyl-CoA ⇌ H2O + Trans-Hex-2-enoyl-CoA  (cytosol)

22. Acyl-CoA dehydrogenase (decanoyl-CoA) (ACOAD4f), EC 1.3.99.3
   Decanoyl-CoA (n-C10:0CoA) + FAD ⇌ FADH2 + Trans-Dec-2-enoyl-CoA  (cytosol)

23. Acyl-CoA dehydrogenase (octadecanoyl-CoA) (ACOAD8f)
   FAD + Stearoyl-CoA (n-C18:0CoA) ⇌ FADH2 + Trans-Octadec-2-enoyl-CoA  (cytosol)

24. 3-cis-2-trans-enoyl-CoA isomerase (CTECOAI8), EC 5.3.3.8
   Octadecenoyl-CoA (n-C18:1CoA) ⇌ Trans-Octadec-2-enoyl-CoA  (cytosol)

25. 3-hydroxyacyl-CoA dehydrogenase (3-oxodecanoyl-CoA) (HACD4), EC 1.1.1.211, 1.1.1.35
   3-Oxodecanoyl-CoA + H+ + NADH ⇌ NAD+ + (S)-3-Hydroxydecanoyl-CoA  (cytosol)

26. 3-hydroxyacyl-CoA dehydrogenase (3-oxooctadecanoyl-CoA), peroxisomal (HACD8), EC 1.1.1.35
   3oodcoa + H+ + NADH ⇌ NAD+ + (S)-3-Hydroxyoctadecanoyl-CoA  (cytosol)

27. Malonyl-ACP decarboxylase (MACPD), EC 2.3.1, 4.1.1.87
   H+ + Malonyl-[acyl-carrier protein] → CO2 + Acetyl-ACP  (cytosol)